MetaCyc:allantoin degradation to ureidoglycolate II (ammonia producing) in an organism or community that the file does not name
Subsystem of Model Exported from COBRA Toolbox (emilpaulitz/PCM), a genome-scale metabolic model of an organism or community that the file does not name. It holds 3 reactions.

1. (S)-allantoin amidohydrolase (R02425)
   H2O, water + (S)-Allantoin → Allantoate  (chloroplast)
   Note: Evidence and GPR from Uniprot or BRENDA

2. allantoate amidinohydrolase (decarboxylating) (R02423)
   H2O, water + H+, proton + Allantoate → (S)-Ureidoglycine + CO2, carbon dioxide + Ammonia  (chloroplast)
   Note: Evidence and GPR from Uniprot or BRENDA

3. ureidoglycine aminohydrolase; (R05554)
   H2O, water + H+, proton + (S)-Ureidoglycine → (S)-Ureidoglycolate + Ammonia  (chloroplast)
   Note: Evidence and GPR from Uniprot or BRENDA